One subsystem of 749551.3 (emmamglass/ProbioticsAndWomensHealth), a genome-scale metabolic model of Centipeda artemidis F0399: 4 reactions and 4 genes.
The model file names no subsystems; reactions are grouped by the subsystem or pathway that their identifiers have in BiGG, VMH, KEGG or MetaCyc, so a group may be only a fragment of its pathway.
Identifiers like achr:C2U31_11105 are KEGG genes, often of other species, which seem to stand in for this genome's matching genes.

- Propionate + ATP ⇌ Propionyl phosphate + ADP in the cytosol. ATP:propanoate phosphotransferase (EC 2.7.2.1, 2.7.2.15), encoded by achr:C2U31_11105.
- Pyruvate + Malonyl-CoA ⇌ Acetyl-CoA + Oxaloacetate in the cytosol. Malonyl-Coa:Pyruvate Carboxytransferase (EC 2.1.3.1), encoded by sri:SELR_10340.
- 2-Hydroxybutyrate + NAD ⇌ NADH + H+ + 2-Oxobutyrate in the cytosol. 2-Hydroxybutyrate:NAD+ oxidoreductase (EC 1.1.1.27), encoded by selt:BCS37_01160.
- CoA + 2-Oxobutyrate ⇌ Formate + Propionyl-CoA in the cytosol. 2-Oxobutanoate formate lyase (EC 2.3.1.-, 2.3.1.54), encoded by selt:BCS37_09720.

Subsystem: Propanoate metabolism